Thiamine metabolism - Lysobacter antibioticus 76
KEGG pathway lab00730
Organism: Lysobacter antibioticus 76 (Prokaryotes > Bacteria > other Gammaproteobacteria > Lysobacter)
Projected from a reference pathway through KEGG orthologs, so not all of it need apply to this organism.
Class: Metabolism > Metabolism of cofactors and vitamins

Thiamine biosynthesis, prokaryotes, AIR (+ DXP/tyrosine) => TMP/TPP (module M00127, partly present)
Step 1: Sulfur-carrier protein => Adenylyl-[sulfur-carrier protein]. Reaction R07459. No gene is listed for this step.
Step 2: Adenylyl-[sulfur-carrier protein] => Thiocarboxy-[sulfur-carrier protein]. Reaction R07461. No gene is listed for this step.
Step 3: New starting compound: L-Tyrosine => Iminoglycine. Reaction R10246. No gene is listed for this step.
Step 4: 1-Deoxy-D-xylulose 5-phosphate + Iminoglycine + Thiocarboxy-[sulfur-carrier protein] => 2-[(2R,5Z)-2-Carboxy-4-methylthiazol-5(2H)-ylidene]ethyl phosphate. 1-Deoxy-D-xylulose 5-phosphate + Iminoglycine + Thiocarboxy-[sulfur-carrier protein] <=> 2-[(2R,5Z)-2-Carboxy-4-methylthiazol-5(2H)-ylidene]ethyl phosphate + Sulfur-carrier protein + 2 H2O (R10247, EC 2.8.1.10). Catalysed by thiazole synthase: LA76x_1385.
Step 5: 2-[(2R,5Z)-2-Carboxy-4-methylthiazol-5(2H)-ylidene]ethyl phosphate => 2-(2-Carboxy-4-methylthiazol-5-yl)ethyl phosphate. Reaction R09977. No gene is listed for this step.
Step 6: New starting compound: Aminoimidazole ribotide => 4-Amino-2-methyl-5-(phosphooxymethyl)pyrimidine. Aminoimidazole ribotide + S-Adenosyl-L-methionine <=> 4-Amino-2-methyl-5-(phosphooxymethyl)pyrimidine + 5'-Deoxyadenosine + L-Methionine + Formate + CO (R03472, EC 4.1.99.17). Catalysed by phosphomethylpyrimidine synthase: thiC (LA76x_4239).
Step 7: 4-Amino-2-methyl-5-(phosphooxymethyl)pyrimidine => 4-Amino-5-hydroxymethyl-2-methylpyrimidine diphosphate. ATP + 4-Amino-2-methyl-5-(phosphooxymethyl)pyrimidine <=> ADP + 4-Amino-5-hydroxymethyl-2-methylpyrimidine diphosphate (R04509, EC 2.7.4.7). Catalysed by hydroxymethylpyrimidine/phosphomethylpyrimidine kinase: thiD (LA76x_2050).
Step 8: 4-Amino-5-hydroxymethyl-2-methylpyrimidine diphosphate + 2-(2-Carboxy-4-methylthiazol-5-yl)ethyl phosphate => Thiamin monophosphate. 4-Amino-5-hydroxymethyl-2-methylpyrimidine diphosphate + 2-(2-Carboxy-4-methylthiazol-5-yl)ethyl phosphate <=> Thiamin monophosphate + Diphosphate + CO2 (R10712, EC 2.5.1.3). Catalysed by thiamine-phosphate pyrophosphorylase: thiE (LA76x_4208).
Step 9: Thiamin monophosphate => Thiamin diphosphate. ATP + Thiamin monophosphate <=> ADP + Thiamin diphosphate (R00617, EC 2.7.4.16). Catalysed by thiamine-monophosphate kinase: thiL (LA76x_1157).

Thiamine salvage pathway, HMP/HET => TMP (module M00899, partly present)
Step 1: 5-(2-Hydroxyethyl)-4-methylthiazole => 4-Methyl-5-(2-phosphooxyethyl)thiazole. Reaction R04448. No gene is listed for this step.
Step 2: New starting compound: 4-Amino-5-hydroxymethyl-2-methylpyrimidine => 4-Amino-2-methyl-5-(phosphooxymethyl)pyrimidine. ATP + 4-Amino-5-hydroxymethyl-2-methylpyrimidine <=> ADP + 4-Amino-2-methyl-5-(phosphooxymethyl)pyrimidine (R03471, EC 2.7.1.49). Catalysed by hydroxymethylpyrimidine/phosphomethylpyrimidine kinase: thiD.
Step 3: 4-Amino-2-methyl-5-(phosphooxymethyl)pyrimidine => 4-Amino-5-hydroxymethyl-2-methylpyrimidine diphosphate. Reaction R04509 (thiD), as in step 7 of module M00127.
Step 4: 4-Amino-5-hydroxymethyl-2-methylpyrimidine diphosphate + 4-Methyl-5-(2-phosphooxyethyl)thiazole => Thiamin monophosphate. 4-Amino-5-hydroxymethyl-2-methylpyrimidine diphosphate + 4-Methyl-5-(2-phosphooxyethyl)thiazole <=> Diphosphate + Thiamin monophosphate (R03223, EC 2.5.1.3). Catalysed by thiamine-phosphate pyrophosphorylase: thiE.

Further reactions
Thiamin monophosphate => Thiamine. Thiamin monophosphate + H2O <=> Thiamine + Orthophosphate (R02135, EC 3.1.3.1, 3.1.3.100). Catalysed by alkaline phosphatase: akp3 (LA76x_3743); ribosome biogenesis GTPase / thiamine phosphate phosphatase: rsgA (LA76x_4518).
Thiamin diphosphate => Thiamin monophosphate. Thiamin diphosphate + H2O <=> Thiamin monophosphate + Orthophosphate (R00615, EC 3.6.1.-). Catalysed by ribosome biogenesis GTPase / thiamine phosphate phosphatase: rsgA.
Thiamin diphosphate => Thiamin triphosphate. Thiamin diphosphate + ADP <=> Thiamin triphosphate + AMP (R11319, EC 2.7.4.3). Catalysed by adenylate kinase: adk (LA76x_4219).
D-Glyceraldehyde 3-phosphate + Pyruvate => 1-Deoxy-D-xylulose 5-phosphate. Pyruvate + D-Glyceraldehyde 3-phosphate <=> 1-Deoxy-D-xylulose 5-phosphate + CO2 (R05636, EC 2.2.1.7). Catalysed by 1-deoxy-D-xylulose-5-phosphate synthase: dxs (LA76x_1766).
